blankName (saracardoso/Metabolic_Models): Glutathione metabolism
Organism: Homo sapiens
17 reactions and 33 genes.

1. MAR03933, EC 1.1.1.284
   formylglutathione + H+ + NADH <-> hydroxymethylglutathione + NAD+  (cytosol)
   Genes: ADH5
   Evidence: PMID 18288723

2. MAR03937, EC 3.1.2.12
   formylglutathione + H2O -> formate + GSH + H+  (cytosol)
   Genes: ESD
   Evidence: PMID 18288723

3. MAR04116, EC 1.11.1.9, 1.11.1.15
   2 GSH + H2O2 -> GSSG + 2 H2O  (cytosol)
   Genes: GPX7 or PRDX1 or PRDX6 or PRDX5 or GPX8 or PRDX3 or GPX4 or PRDX2 or GPX2 or GPX6 or GPX3 or GPX5 or GPX1
   Evidence: PMID 12427732, 2229017, 25178, 28781, 4209402, 6882790, 7437054 Closed in the default model.

4. MAR03868, EC 1.8.1.7
   GSSG + H+ + NADH -> 2 GSH + NAD+  (cytosol)
   Genes: GSR
   Evidence: PMID 10781871, 12821209, 237878, 31912, 4380255, 8981046, 9621574

5. MAR04175, EC 2.3.2.2, 3.4.11.4
   GSH + H2O -> cys-gly + glutamate  (cytosol)
   Genes: GGT5 or GGT1 or GGTLC2 or GGT7 or GGT2P or GGT6 or GGTLC3
   Evidence: PMID 1968061, 3511062

6. MAR04328, EC 3.4.11.1, 3.4.11.2
   cys-gly + H2O -> cysteine + glycine  (cytosol)
   Genes: LAP3 or NPEPPS or ANPEP
   Evidence: PMID 16189153, 9751082

7. MAR04324, EC 6.3.2.2
   ATP + cysteine + glutamate -> ADP + gamma-glutamyl-cysteine + H+ + Pi  (cytosol)
   Genes: GCLC and GCLM
   Evidence: PMID 10218110, 10978506

8. MAR04326, EC 6.3.2.3
   ATP + gamma-glutamyl-cysteine + glycine -> ADP + GSH + H+ + Pi  (cytosol)
   Genes: GSS
   Evidence: PMID 10978506, 11080313, 2888673

9. MAR08769, EC 2.3.2.2
   alanine [cytosol] + GSH [cytosol] -> (5-L-glutamyl)-L-amino acid [extracellular] + cys-gly [extracellular]
   Genes: GGT5 or GGT1 or GGTLC2 or GGT7 or GGT2P or GGTLC1 or GGT6

10. MAR08770, EC 2.3.2.4
   (5-L-glutamyl)-L-amino acid [extracellular] -> 5-oxoproline [cytosol] + alanine [cytosol]
   Genes: GGCT or GGACT

11. MAR03889, EC 3.5.2.9
   5-oxoproline + ATP + 2 H2O -> ADP + glutamate + H+ + Pi  (cytosol)
   Genes: OPLAH
   Evidence: PMID 10078874, 9516961 Closed in the default model.

12. MAR04329, EC 3.4.11.1, 3.4.11.2
   cys-gly + H2O -> cysteine + glycine  (extracellular)
   Genes: LAP3 or NPEPPS or ANPEP
   Evidence: PMID 16189153, 9751082

13. MAR04708, EC 2.3.2.4
   gamma-glutamyl-cysteine -> 5-oxoproline + cysteine  (cytosol)
   Genes: GGCT or GGACT
   Evidence: PMID 6137189

14. MAR04120, EC 1.11.1.9, 1.11.1.15
   2 GSH + H2O2 -> GSSG + 2 H2O  (extracellular)
   Genes: GPX7 or PRDX1 or PRDX6 or PRDX5 or GPX8 or PRDX3 or GPX4 or PRDX2 or GPX2 or GPX6 or GPX3 or GPX5 or GPX1
   Evidence: PMID 12427732, 2229017, 25178, 28781, 4209402, 6882790, 7437054

15. MAR04176, EC 2.3.2.2, 3.4.11.4
   GSH + H2O -> cys-gly + glutamate  (extracellular)
   Genes: GGT5 or GGT1 or GGTLC2 or GGT7 or GGT2P or GGT6 or GGTLC3
   Evidence: PMID 1968061, 3511062 Closed in the default model.

16. MAR03869, EC 1.8.1.7
   GSSG + H+ + NADH -> 2 GSH + NAD+  (mitochondria)
   Genes: GSR
   Evidence: PMID 10781871, 12821209, 237878, 31912, 4380255, 8981046, 9621574

17. MAR04121, EC 1.11.1.9, 1.11.1.15
   2 GSH + H2O2 -> GSSG + 2 H2O  (mitochondria)
   Genes: GPX7 or PRDX1 or PRDX6 or PRDX5 or GPX8 or PRDX3 or GPX4 or PRDX2 or GPX2 or GPX6 or GPX3 or GPX5 or GPX1
   Evidence: PMID 12427732, 2229017, 25178, 28781, 4209402, 6882790, 7437054 Closed in the default model.